YL31 (AGStecher/OMM12-Resource): methylerythritol phosphate pathway I
Organism: Flavonifractor plautii
13 reactions and 6 genes.

- CTP + 2-C-methyl-D-erythritol4-phosphate ⇌ PPi + 4--cytidine5-diphospho-2-C-methyl-D-erythritol in the cytosol. CTP: 2-C-Methyl-D-erythritol 4-phosphate cytidylyltransferase (EC 2.7.7.60), no gene assigned. KEGG R05633; MetaNetX MNXR96807.
- ATP + 4--cytidine5-diphospho-2-C-methyl-D-erythritol → H+ + ADP + 2-phospho-4--cytidine5-diphospho-2-C-methyl-D-erythritol in the cytosol. ATP:4-(Cytidine 5'-diphospho)-2-C-methyl-D-erythritol 2-phosphotransferase (EC 2.7.1.148), encoded by QQR05051_1. KEGG R05634; MetaNetX MNXR96558.
- 2-phospho-4--cytidine5-diphospho-2-C-methyl-D-erythritol → CMP + 2-C-methyl-D-erythritol2-4-cyclodiphosphate in the cytosol. 2-Phospho-4-(cytidine 5'-diphospho)-2-C-methyl-D-erythritol CMP-lyase (cyclizing) (EC 4.6.1.12), encoded by QQR05991_1. KEGG R05637; MetaNetX MNXR101424.
- H+ + NADH + 2-C-methyl-D-erythritol2-4-cyclodiphosphate → H2O + NAD + 1-Hydroxy-2-methyl-2-butenyl 4-diphosphate in the cytosol. 2C-methyl-D-erythritol 2,4 cyclodiphosphate dehydratase (EC 1.17.7.3), encoded by QQR06041_1.
- H+ + NADPH + 1-Hydroxy-2-methyl-2-butenyl 4-diphosphate → H2O + NADP + Isopentenyldiphosphate in the cytosol. isopentenyl-diphosphate:NAD(P)+ oxidoreductase (EC 1.17.7.4, 1.17.1.2), encoded by QQR05994_1.
- Isopentenyldiphosphate ⇌ DMAPP in the cytosol. Isopentenyl-diphosphate delta3-delta2-isomerase (EC 5.3.3.2), no gene assigned. KEGG R01123; MetaNetX MNXR100796.
- H2O + NAD + DMAPP → H+ + NADH + 1-Hydroxy-2-methyl-2-butenyl 4-diphosphate in the cytosol. 1-hydroxy-2-methyl-2-(E)-butenyl 4-diphosphate reductase (dmpp) (EC 1.17.7.4, 1.17.1.2), encoded by QQR05994_1.
- H+ + NADPH + 1-Hydroxy-2-methyl-2-butenyl 4-diphosphate → H2O + NADP + DMAPP in the cytosol. dimethyallyl diphosphate:NADP+ oxidoreductase (EC 1.17.7.4, 1.17.1.2), encoded by QQR05994_1.
- H+ + NADH + 1-Hydroxy-2-methyl-2-butenyl 4-diphosphate → H2O + NAD + Isopentenyldiphosphate in the cytosol. isopentenyl-diphosphate:NAD+ oxidoreductase (EC 1.17.7.4, 1.17.1.2), encoded by QQR05994_1.
- 2 H+ + 2-C-methyl-D-erythritol2-4-cyclodiphosphate + 2 Reducedferredoxin → H2O + 1-Hydroxy-2-methyl-2-butenyl 4-diphosphate + 2 Oxidizedferredoxin in the cytosol. (E)-4-hydroxy-3-methylbut-2-enyl-diphosphate synthase (EC 1.17.7.3), encoded by QQR06041_1.
- H+ + Pyruvate + Glyceraldehyde3-phosphate → CO2 + 1-deoxy-D-xylulose5-phosphate in the cytosol. 1-Deoxy-D-xylulose-5-phosphate pyruvate-lyase (carboxylating) (EC 2.2.1.7, 4.1.3.37), encoded by QQR05824_1. KEGG R05636; MetaNetX MNXR97831.
- NADP + 2-C-methyl-D-erythritol4-phosphate ⇌ H+ + NADPH + 1-deoxy-D-xylulose5-phosphate in the cytosol. 1-Deoxy-D-xylulose-5-phosphate isomeroreductase (EC 1.1.1.267), encoded by QQR06043_1. KEGG R05688; MetaNetX MNXR97830.
- Isopentenyl phosphate ⇌ DMAP in the cytosol. Isopentenyl phosphate isomerase (EC 5.3.3.2), no gene assigned.

Genes: QQR05051_1, QQR05824_1, QQR05991_1, QQR06043_1, QQR05994_1, QQR06041_1